One subsystem of Lactobacillus delbrueckii subsp. bulgaricus ATCC BAA-365 (opencobra/cobratoolbox), a genome-scale metabolic model of Lactobacillus delbrueckii subsp. bulgaricus: 9 reactions and 6 genes.

reaction | equation | compartment | EC | gene rule | PMID
NAD Kinase | ATP + NAD+ -> ADP + H+ + NADP+ | cytosol | 2.7.1.23 | 321956.5.peg.463 | -
NAD kinase (dTTP) | dTTP + NAD+ -> dTDP + H+ + NADP+ | cytosol | 2.7.1.23 | 321956.5.peg.463 | -
NAD Nucleosidase | H2O + NAD+ -> ADPribose + H+ + Nicotinamide | cytosol | 3.2.2.5, 3.2.2.6, 3.5.1.- | - | -
nicotinamidase | H2O + Nicotinamide -> Nicotinate + Ammonium | cytosol | 3.5.1.19 | 321956.5.peg.246 | -
NAPRTase | H+ + Nicotinate + 5-Phospho-alpha-D-ribose 1-diphosphate -> Nicotinate D-ribonucleotide + Diphosphate | cytosol | 2.4.2.11 | 321956.5.peg.244 | -
Nicotinate-Nucleotide Adenylyltransferase | ATP + H+ + Nicotinate D-ribonucleotide -> Deamino-NAD+ + Diphosphate | cytosol | 2.7.7.1, 2.7.7.18 | 321956.5.peg.1211 | -
NAD synthase (nh3) | ATP + Deamino-NAD+ + Ammonium -> AMP + H+ + NAD+ + Diphosphate | cytosol | 6.3.1.5, 6.3.5.1 | 321956.5.peg.359 | -
NAD Synthase (Glutamine-Hydrolysing) | ATP + Deamino-NAD+ + L-glutamine + H2O -> AMP + L-glutamate(1-) + H+ + NAD+ + Diphosphate | cytosol | 6.3.5.1 | - | -
Nicotinate D-Ribonucleotide Phosphohydrolase | H2O + Nicotinate D-ribonucleotide -> Nicotinate D-ribonucleoside + phosphate | cytosol | 3.1.3.-, 3.1.3.5 | 321956.5.peg.1102 | -

Subsystem: NAD metabolism